I49 (AGStecher/OMM12-Resource): TCA cycle VI (Helicobacter)
Organism: Limosilactobacillus reuteri
8 reactions and 1 gene.

1. Isocitrate:NADP+ oxidoreductase (decarboxylating) (rxn00198_c0), EC 1.1.1.42
   NADP + Isocitrate → CO2 + 2-Oxoglutarate + NADPH  (cytosol)

2. (S)-malate hydro-lyase (fumarate-forming) (rxn00799_c0), EC 4.2.1.2
   L-Malate ⇌ H2O + Fumarate  (cytosol)
   Genes: QQR14205_1

3. Isocitrate:NADP+ oxidoreductase (decarboxylating) (rxn01387_c0), EC 1.1.1.42
   NADP + Isocitrate ⇌ H+ + NADPH + Oxalosuccinate  (cytosol)

4. oxalosuccinate carboxy-lyase (2-oxoglutarate-forming) (rxn00199_c0), EC 1.1.1.42
   H+ + Oxalosuccinate → CO2 + 2-Oxoglutarate  (cytosol)

5. Isocitrate:NADP+ oxidoreductase (rxn15278_c0), EC 1.1.1.42
   NADP + D-threo-Isocitric acid ⇌ H+ + NADPH + Oxalosuccinate  (cytosol)

6. Isocitrate:NADP+ oxidoreductase (rxn15279_c0), EC 1.1.1.42
   NADP + D-erythro-Isocitric acid ⇌ H+ + NADPH + Oxalosuccinate  (cytosol)

7. Isocitrate:NADP+ oxidoreductase (decarboxylating) (rxn15022_c0), EC 1.1.1.42
   NADP + D-threo-Isocitric acid → CO2 + 2-Oxoglutarate + NADPH  (cytosol)

8. Isocitrate:NADP+ oxidoreductase (decarboxylating) (rxn15023_c0), EC 1.1.1.42
   NADP + D-erythro-Isocitric acid → CO2 + 2-Oxoglutarate + NADPH  (cytosol)